Methionine Metabolism in Homo sapiens
Subsystem of Model Exported from COBRA Toolbox (qLSLab/integrate), a genome-scale metabolic model of Homo sapiens. It holds 5 reactions and 12 genes.
The model file names no subsystems; reactions are grouped by the subsystem or pathway that their identifiers have in BiGG, VMH, KEGG or MetaCyc, so a group may be only a fragment of its pathway.

reaction | equation | compartment | EC | gene rule | PMID
MTR | 5methylTHFc + homocysteinec -> Hc + methioninec + THFc | cytoplasm | 2.1.1.13 | MTR | -
MAT | ATPc + H2Oc + methioninec -> Ppic + Pic + SAMc | cytoplasm | 2.5.1.6 | MAT1A or (MAT2B and MAT2A) | -
AHCY | H2Oc + SAHc -> homocysteinec + adenosinec | cytoplasm | 3.3.1.1 | AQP8 or MIP or AQP5 or AQP2 or AQP4 or AQP1 | -
CBS | serinec + homocysteinec -> H2Oc + cystathioninec | cytoplasm | 4.2.1.22 | CBS | -
CTH | H2Oc + cystathioninec -> NH3c + cysteinec + 2oxobutyratec | cytoplasm | 4.4.1.1 | CTH | -

Genes: MTR, MAT1A, MAT2B, MAT2A, AQP8, MIP, AQP5, AQP2, AQP4, AQP1, CBS, CTH